Pyrimidine metabolism in Leishmania major strain Friedlin
Subsystem of iAC560 (opencobra/m_model_collection), a genome-scale metabolic model of Leishmania major strain Friedlin. It holds 8 reactions and 4 genes.
The model file names no subsystems; reactions are grouped by the subsystem or pathway that their identifiers have in BiGG, VMH, KEGG or MetaCyc, so a group may be only a fragment of its pathway.

1. CTP synthase (NH3) (CTPS1n)
   ATP + Ammonium + UTP → ADP + Phosphate + 2 H + CTP  (nucleus)
   Genes: LmjF20.0560

2. CTP synthase (glutamine) (CTPS2n)
   ATP + UTP + L Glutamine + H2O → ADP + Phosphate + L Glutamate + 2 H + CTP  (nucleus)
   Genes: LmjF20.0560

3. cytidylate kinase (CMP) (CYTK1n), EC 2.7.4.14, 2.7.4.25
   CMP + ATP ⇌ ADP + CDP  (nucleus)

4. deoxyuridine kinase (ATP:Deoxyuridine) (DURIK1m), EC 2.7.1.145, 2.7.1.21
   ATP + Deoxyuridine ⇌ ADP + H + dUMP  (mitochondria)
   Genes: LmjF21.1210

5. dUTP diphosphatase (DUTPDPm), EC 3.6.1.-, 3.6.1.23, 3.6.1.9
   dUTP + H2O → Diphosphate + dUMP + H  (mitochondria)
   Genes: LmjF06.0560

6. dUTP diphosphatase (DUTPDPn), EC 3.6.1.-, 3.6.1.23, 3.6.1.9
   H2O + dUTP → dUMP + H + Diphosphate  (nucleus)
   Genes: LmjF06.0560

7. thymidine kinase (ATP:thymidine) (TMDK1m), EC 2.7.1.145, 2.7.1.21
   ATP + Thymidine → ADP + dTMP + H  (mitochondria)
   Genes: LmjF21.1210

8. uridine kinase (ITP:Uridine) (URIK3), EC 2.7.1.48
   Uridine + ITP → UMP + H + IDP  (cytosol)
   Genes: LmjF31.2470